Brevibacterium_linens_Metacyc (JunGeng/Microbiota-D3): genome-scale metabolic model of Brevibacterium linens (continued)
- chlorobactene biosynthesis: 1, 2
- okenone biosynthesis: 1, 2
- L-methionine biosynthesis II (plants): 1, 1
- L-methionine biosynthesis III: 1, 1
- S-adenosyl-L-methionine cycle I: 1, 1
- 2-amino-3-hydroxycyclopent-2-enone biosynthesis: 1, 4
- heme a biosynthesis: 1, 1
- tetrahydrofolate biosynthesis: 1, 2
- guanine and guanosine salvage II: 1, 1
- guanosine nucleotides degradation II: 1, 1
- L-arginine degradation XII: 1, 1
- L-arginine degradation X (arginine monooxygenase pathway): 1, 1
- 6-hydroxymethyl-dihydropterin diphosphate biosynthesis III (Chlamydia): 1, 1
- 6-hydroxymethyl-dihydropterin diphosphate biosynthesis IV (Plasmodium): 1, 1
- drosopterin and aurodrosopterin biosynthesis: 1, 1
- tetrahydromonapterin biosynthesis: 1, 1
- 6-hydroxymethyl-dihydropterin diphosphate biosynthesis I: 1, 1
- threo-tetrahydrobiopterin biosynthesis: 1, 1
- preQ0 biosynthesis: 1, 1
- erythro-tetrahydrobiopterin biosynthesis II: 1, 1
- erythro-tetrahydrobiopterin biosynthesis I: 1, 1
- ketogluconate metabolism: 1, 2
- L-ascorbate biosynthesis VI (engineered pathway): 1, 2
- proline to cytochrome bo oxidase electron transfer: 1, 1
- glycine biosynthesis I: 1, 2
- glycolate and glyoxylate degradation III: 1, 3
- methylphosphonate degradation I: 1, 1
- nitrate reduction V (assimilatory): 1, 1
- nitrate reduction VI (assimilatory): 1, 1
- L-glutamate biosynthesis III: 1, 1
- L-glutamine degradation I: 1, 1
- ammonia assimilation cycle I: 1, 2
- L-glutamate biosynthesis IV: 1, 2
- ethylene biosynthesis IV (engineered): 1, 1
- L-glutamate degradation I: 1, 1
- 3,3'-thiodipropanoate degradation: 1, 3
- chitin derivatives degradation: 1, 1
- N-acetylglucosamine degradation I: 1, 1
- D-gluconate degradation: 1, 1
- L-idonate degradation: 1, 1
- sorbitol biosynthesis II: 1, 1
- oleate beta-oxidation: 1, 1
- trehalose degradation II (cytosolic): 1, 1
- trehalose degradation IV: 1, 1
- trehalose degradation I (low osmolarity): 1, 1
- sucrose degradation III (sucrose invertase): 1, 1
- 2-O-alpha-mannosyl-D-glycerate degradation: 1, 1
- muropeptide degradation: 1, 1
- 4-aminobutanoate degradation III: 1, 1
- pyruvate fermentation to propanoate I: 1, 1
- stellatic acid biosynthesis: 1, 1
- methyl phomopsenoate biosynthesis: 1, 1
- methylglyoxal degradation III: 1, 1
- tetramethylpyrazine degradation: 1, 1
- guanosine nucleotides degradation I: 1, 1
- tRNA-uridine 2-thiolation (yeast mitochondria): 1, 2
- tRNA-uridine 2-thiolation (mammalian mitochondria): 1, 2
- tRNA-uridine 2-thiolation (cytoplasmic): 1, 2
- L-alanine biosynthesis III: 1, 2
- fatty acid beta-oxidation III (unsaturated, odd number): 1, 1
- pyrimidine deoxyribonucleotides dephosphorylation: 1, 1
- DIBOA-glucoside biosynthesis: 1, 1
- demethylmenaquinol-8 biosynthesis I: 1, 1
- pyruvate fermentation to acetoin III: 1, 1
- CMP-N-acetylneuraminate biosynthesis I (eukaryotes): 1, 1
- petrobactin biosynthesis: 1, 1
- shikimate degradation I: 1, 1
- pentose phosphate pathway (oxidative branch) I: 1, 1
- dimethyl sulfide degradation II (oxidation): 1, 1
- guanosine deoxyribonucleotides de novo biosynthesis I: 1, 1
- 3-chlorotoluene degradation II: 1, 1
- 3-amino-4,7-dihydroxy-coumarin biosynthesis: 1, 2
- adenosine deoxyribonucleotides de novo biosynthesis: 1, 1
- N6-L-threonylcarbamoyladenosine37-modified tRNA biosynthesis: 1, 1
- 4-ethylphenol degradation (anaerobic): 1, 1
- cyclohexanol degradation: 1, 1
- UTP and CTP dephosphorylation II: 1, 1
- dimethyl sulfide degradation I: 1, 1
- dimethylsulfoniopropanoate degradation III (demethylation): 1, 1
- L-tyrosine biosynthesis I: 1, 1
- L-tyrosine biosynthesis II: 1, 1
- L-tyrosine biosynthesis III: 1, 1
- L-phenylalanine biosynthesis II: 1, 1
- choline-O-sulfate degradation: 1, 1
- cannabinoid biosynthesis: 1, 1
- CMP phosphorylation: 1, 1
- phospholipid remodeling (phosphatidylethanolamine, yeast): 1, 1
- catechol degradation to 2-hydroxypentadienoate I: 1, 1
- methanol oxidation to formaldehyde IV: 1, 2
- L-proline degradation: 1, 1
- ethylene biosynthesis II (microbes): 1, 1
- 3-amino-5-hydroxybenzoate biosynthesis: 1, 1
- L-valine degradation II: 1, 1
- L-leucine degradation IV (Stickland reaction): 1, 1
- L-leucine biosynthesis: 1, 1
- L-leucine degradation III: 1, 1
- L-isoleucine biosynthesis V: 1, 1
- L-isoleucine degradation II: 1, 1
- homofuraneol biosynthesis: 1, 1
- tunicamycin biosynthesis: 1, 1
- furaneol and mesifurane biosynthesis: 1, 1
- salicin biosynthesis: 1, 1
- salicortin biosynthesis: 1, 1
- benzoate biosynthesis III (CoA-dependent, non-beta-oxidative): 1, 1
- benzoate biosynthesis II (CoA-independent, non-beta-oxidative): 1, 1
- toluene degradation to benzoate: 1, 1
- choline degradation IV: 1, 1
- glycine betaine biosynthesis III (plants): 1, 1
- choline degradation I: 1, 1
- glycine betaine biosynthesis II (Gram-positive bacteria): 1, 1
- glycine betaine biosynthesis I (Gram-negative bacteria): 1, 1
- superpathway of L-aspartate and L-asparagine biosynthesis: 1, 1
- L-asparagine degradation I: 1, 1
- parathion degradation: 1, 1
- nitric oxide biosynthesis II (mammals): 1, 1
- 4-hydroxy-2(1H)-quinolone biosynthesis: 1, 3
- acridone alkaloid biosynthesis: 1, 3
- putrescine degradation I: 1, 1
- phenylethanol biosynthesis: 1, 1
- allantoin degradation to ureidoglycolate I (urea producing): 1, 1
- spinosyn A biosynthesis: 1, 1
- ethanolamine utilization: 1, 2
- acetaldehyde biosynthesis I: 1, 2
- superpathway of fermentation (Chlamydomonas reinhardtii): 1, 2
- pyruvate fermentation to ethanol III: 1, 2
- acetylene degradation: 1, 2
- pyruvate fermentation to ethanol II: 1, 2
- pyruvate fermentation to ethanol I: 1, 2
- ethanol degradation I: 1, 2
- L-alanine degradation IV: 1, 1
- L-alanine degradation III: 1, 1
- L-alanine biosynthesis II: 1, 1
- putrescine biosynthesis II: 1, 1
- L-arginine degradation IV (arginine decarboxylase/agmatine deiminase pathway): 1, 1
- menaquinol-8 biosynthesis: 1, 1
- adenine and adenosine salvage I: 1, 1
- adenine and adenosine salvage V: 1, 1
- purine deoxyribonucleosides degradation II: 1, 1
- purine deoxyribonucleosides degradation I: 1, 1
- mithramycin biosynthesis: 1, 1
- isopropanol biosynthesis (engineered): 1, 1
- polyhydroxybutanoate biosynthesis: 1, 1
- pyruvate fermentation to acetone: 1, 1
- acetoacetate degradation (to acetyl CoA): 1, 1
- pyruvate fermentation to (R)-acetoin I: 1, 4
- pyruvate fermentation to (R)-acetoin II: 1, 4
- ethanol degradation III: 1, 2
- acetate conversion to acetyl-CoA: 1, 2
- 8-amino-7-oxononanoate biosynthesis III: 1, 1
- lipoate biosynthesis and incorporation I: 1, 1
- lipoate biosynthesis and incorporation III (Bacillus): 1, 1
- lipoate biosynthesis and incorporation II: 1, 1
- fatty acid elongation -- saturated: 1, 3
- S-methyl-5-thio-alpha-D-ribose 1-phosphate degradation I: 1, 1
- 5-oxo-L-proline metabolism: 1, 2
- sulfolactate degradation III: 1, 2
- cis-vaccenate biosynthesis: 1, 2
- uracil degradation III: 1, 3
- superpathway of fatty acid biosynthesis initiation (E. coli): 1, 1
- fatty acid biosynthesis initiation II: 1, 1
- cyanurate degradation: 1, 1
- butirosin biosynthesis: 1, 1
- ethiin metabolism: 1, 1
- 4-coumarate degradation (aerobic): 1, 1
- polybrominated dihydroxylated diphenyl ethers biosynthesis: 1, 1
- spongiadioxin C biosynthesis: 1, 1
- bisphenol A degradation: 1, 1
- 4-methylphenol degradation to protocatechuate: 1, 1
- 4-chlorobenzoate degradation: 1, 1
- NADH repair: 1, 1
- ammonia oxidation IV (autotrophic ammonia oxidizers): 1, 1
- acetate formation from acetyl-CoA (succinate): 1, 1
- phthiocerol biosynthesis: 1, 1
- N-acetyl-D-galactosamine degradation: 1, 1
- D-galactosamine and N-acetyl-D-galactosamine degradation: 1, 1
- guadinomine B biosynthesis: 1, 1
- gondoate biosynthesis (anaerobic): 1, 1
- cholesterol degradation to androstenedione II (cholesterol dehydrogenase): 1, 1
- cholesterol degradation to androstenedione I (cholesterol oxidase): 1, 1
- pyruvate fermentation to propanoate II (acrylate pathway): 1, 2
- neopentalenoketolactone and pentalenate biosynthesis: 1, 1
- pentalenolactone biosynthesis: 1, 1
- L-aspartate degradation I: 1, 1
- L-aspartate biosynthesis: 1, 1
- L-aspartate degradation II: 1, 1
- biotin-carboxyl carrier protein assembly: 1, 2
- candicidin biosynthesis: 1, 2
- thiamine diphosphate biosynthesis III (Staphylococcus): 1, 1
- retinoate biosynthesis I: 1, 1
- L-tryptophan degradation to 2-amino-3-carboxymuconate semialdehyde: 1, 1
- 3-hydroxy-4-methyl-anthranilate biosynthesis II: 1, 1
- 3-hydroxy-4-methyl-anthranilate biosynthesis I: 1, 1
- fatty acid beta-oxidation V (unsaturated, odd number, di-isomerase-dependent): 1, 2
- spermidine biosynthesis III: 1, 1
- 1,3-dimethylbenzene degradation to 3-methylbenzoate: 1, 1
- 1,4-dimethylbenzene degradation to 4-methylbenzoate: 1, 1
- 2,3-dihydroxybenzoate degradation: 1, 1
- 4-amino-3-hydroxybenzoate degradation: 1, 1
- protocatechuate degradation III (para-cleavage pathway): 1, 1
- mupirocin biosynthesis: 1, 1
- fatty acid biosynthesis (plant mitochondria): 1, 1
- palmitate biosynthesis II (bacteria and plants): 1, 2
- palmitate biosynthesis I (animals and fungi): 1, 2
- alkane biosynthesis I: 1, 1
- superpathway of photosynthetic hydrogen production: 1, 1
- glycine biosynthesis II: 1, 1
- L-ascorbate biosynthesis II (L-gulose pathway): 1, 1
- heptadecane biosynthesis: 1, 1
- L-rhamnose degradation III: 1, 1
- echinomycin and triostin A biosynthesis: 1, 1
- L-lysine degradation IV: 1, 1
- L-lysine degradation VI: 1, 1
- beta myrcene degradation: 1, 1
- geraniol and nerol degradation: 1, 1
- methanofuran biosynthesis: 1, 2
- catechol degradation to beta-ketoadipate: 1, 1
- thioredoxin pathway: 1, 1
- butanol and isobutanol biosynthesis (engineered): 1, 2
- 3-dehydroquinate biosynthesis I: 1, 1
- citronellol degradation: 1, 2
- gallate biosynthesis: 1, 2
- D-xylose degradation III: 1, 1
- D-xylose degradation V: 1, 1
- trans-4-hydroxy-L-proline degradation II: 1, 1
- (5Z)-dodecenoate biosynthesis II: 1, 2
- (5Z)-dodecenoate biosynthesis I: 1, 2
- biotin biosynthesis from 8-amino-7-oxononanoate II: 1, 1
- alpha-dystroglycan glycosylation: 1, 1
- type IV lipoteichoic acid biosynthesis (S. pneumoniae): 1, 1
- polyhydroxydecanoate biosynthesis: 1, 1
- 3-sulfopropanediol degradation: 1, 1
- cytidine-5'-diphosphate-glycerol biosynthesis: 1, 1
- sulfolactate degradation I: 1, 2
- arachidonate biosynthesis I (6-desaturase, lower eukaryotes): 1, 1
- dicranin biosynthesis: 1, 1
- ammonia oxidation II (anaerobic): 1, 1
- nitrite-dependent anaerobic methane oxidation: 1, 1
- nitrate reduction VII (denitrification): 1, 1
- nitrifier denitrification: 1, 1
- glutathione-mediated detoxification I: 1, 4
- glutathione degradation (DUG pathway - yeast): 1, 3
- p-cymene degradation to p-cumate: 1, 1
- mycolyl-arabinogalactan-peptidoglycan complex biosynthesis: 1, 1
- urate conversion to allantoin III: 1, 1
- urate conversion to allantoin II: 1, 1
- NAD salvage pathway III (to nicotinamide riboside): 1, 1
- choline biosynthesis I: 1, 1
- carbazole degradation: 1, 1
- glycocholate metabolism (bacteria): 1, 1
- phosphatidylcholine acyl editing: 1, 1
- phosphatidylcholine biosynthesis VII: 1, 1
- cis-zeatin biosynthesis: 1, 1
- L-asparagine biosynthesis III (tRNA-dependent): 1, 5
- 3-oxoadipate degradation: 1, 1
- indole-3-acetate activation I: 1, 3
- queuosine biosynthesis: 1, 1
- taurine degradation III: 1, 1
- peptidoglycan biosynthesis IV (Enterococcus faecium): 1, 1
- ubiquinol-8 biosynthesis (prokaryotic): 1, 1
- ubiquinol-8 biosynthesis (eukaryotic): 1, 1
- L-lysine degradation II (L-pipecolate pathway): 1, 2
- L-lysine biosynthesis IV: 1, 2
- L-lysine degradation XI (mammalian): 1, 2
- Fe(II) oxidation: 1, 1
- NADH to cytochrome bo oxidase electron transfer I: 1, 1
- mycothiol oxidation: 1, 1
- benzoyl-CoA degradation II (anaerobic): 1, 1
- superpathway of glycolysis, pyruvate dehydrogenase, TCA, and glyoxylate bypass: 1, 4
- pyruvate fermentation to acetate II: 1, 4
- pyruvate to cytochrome bo oxidase electron transfer: 1, 1
- L-glutamine degradation II: 1, 1
- L-glutamate biosynthesis I: 1, 1
- pinoresinol degradation: 1, 1
- vanillin and vanillate degradation I: 1, 1
- vanillin and vanillate degradation II: 1, 1
- formaldehyde oxidation III (mycothiol-dependent): 1, 3
- 4-hydroxyacetophenone degradation: 1, 2
- 4-nitrophenol degradation I: 1, 2
- ATP biosynthesis: 1, 3
- meso-butanediol biosynthesis I: 1, 3
- indole-3-acetate degradation: 1, 1
- anthranilate degradation I (aerobic): 1, 1
- 2-nitrobenzoate degradation II: 1, 1
- formate to nitrite electron transfer: 1, 1
- formate to trimethylamine N-oxide electron transfer: 1, 1
- formate to dimethyl sulfoxide electron transfer: 1, 1
- acrylate degradation: 1, 2
- D-malate degradation: 1, 1
- isorenieratene biosynthesis II (Chlorobiaceae): 1, 1
- sulfide oxidation IV (metazoa): 1, 1
- 3,6-anhydro-alpha-L-galactopyranose degradation: 1, 1
- 4-deoxy-L-threo-hex-4-enopyranuronate degradation: 1, 1
- nitrate reduction VIII (dissimilatory): 1, 2
- the visual cycle I (vertebrates): 1, 1
- glycerol-3-phosphate shuttle: 1, 1
- penicillin G and penicillin V biosynthesis: 1, 1
- phenylacetate degradation II (anaerobic): 1, 1
- formaldehyde oxidation V (bacillithiol-dependent): 1, 1
- cellulose degradation II (fungi): 1, 1
- isoniazid activation: 1, 1
- D-erythronate degradation I: 1, 1
- hentriaconta-3,6,9,12,15,19,22,25,28-nonaene biosynthesis: 1, 1
- cis-alkene biosynthesis: 1, 1
- jasmonoyl-L-isoleucine inactivation: 1, 2
- NADH to cytochrome bd oxidase electron transfer II: 1, 2
- succinate to cytochrome bo oxidase electron transfer: 1, 1
- indolmycin biosynthesis: 1, 2
- D-lactate to cytochrome bo oxidase electron transfer: 1, 1
- methylglyoxal degradation I: 1, 1
- ribose phosphorylation: 1, 1
- 5,6-dimethylbenzimidazole biosynthesis I (aerobic): 1, 1
- roseoflavin biosynthesis: 1, 1
- tetracycline and oxytetracycline biosynthesis: 1, 1
- nitrate reduction VIIIb (dissimilatory): 1, 1
- oleandomycin activation/inactivation: 1, 3
- glycerol-3-phosphate to hydrogen peroxide electron transport: 1, 1
- glycerol-3-phosphate to fumarate electron transfer: 1, 1
- Arg/N-end rule pathway (eukaryotic): 1, 1
- pyridoxal 5'-phosphate biosynthesis II: 1, 2
- D-xylose degradation I: 1, 1
- xylitol degradation: 1, 1
- D-arabitol degradation: 1, 1
- xanthine and xanthosine salvage: 1, 1
- allantoin degradation to glyoxylate II: 1, 1
- pyrimidine ribonucleosides degradation: 1, 1
- 3,8-divinyl-chlorophyllide a biosynthesis I (aerobic, light-dependent): 1, 1
- 3,8-divinyl-chlorophyllide a biosynthesis III (aerobic, light independent): 1, 1
- 3,8-divinyl-chlorophyllide a biosynthesis II (anaerobic): 1, 1
- pyrimidine ribonucleosides salvage II: 1, 1
- urea degradation II: 1, 3
- 6-gingerol analog biosynthesis (engineered): 1, 1
- octane oxidation: 1, 1
- pyrimidine nucleobases salvage I: 1, 1
- UDP-alpha-D-glucuronate biosynthesis (from UDP-glucose): 1, 1
- L-homomethionine biosynthesis: 1, 1
- dimethylsulfoniopropanoate biosynthesis III (algae): 1, 1
- UDP-beta-L-arabinose biosynthesis I (from UDP-alpha-D-xylose): 1, 1
- atrazine degradation I (aerobic): 1, 1
- propane degradation II: 1, 2
- propane degradation I: 1, 2
- rhizobactin 1021 biosynthesis: 1, 1
- baumannoferrin biosynthesis: 1, 1
- pyoverdine I biosynthesis: 1, 1
- heme degradation II: 1, 1
- phycoerythrobilin biosynthesis I: 1, 1
- phycourobilin biosynthesis: 1, 1
- phycoerythrobilin biosynthesis II: 1, 1
- phycocyanobilin biosynthesis: 1, 1
- phycoviolobilin biosynthesis: 1, 1
- phytochromobilin biosynthesis: 1, 1
- sucrose degradation V (sucrose alpha-glucosidase): 1, 2
- Methanobacterium thermoautotrophicum biosynthetic metabolism: 1, 1
- trehalose biosynthesis I: 1, 1
- trehalose biosynthesis III: 1, 1
- trans-3-hydroxy-L-proline degradation: 1, 1
- heptaprenyl diphosphate biosynthesis: 1, 1
- PRPP biosynthesis: 1, 1
- L-threonine biosynthesis: 1, 1
- aminopropanol phosphate biosynthesis II: 1, 1
- L-threonine degradation II: 1, 1
- L-threonine degradation V: 1, 2
- propanoyl CoA degradation I: 1, 1
- thiosulfate disproportionation IV (rhodanese): 1, 1
- validamycin biosynthesis: 1, 1
- procollagen hydroxylation and glycosylation: 1, 1
- thiamine diphosphate biosynthesis IV (eukaryotes): 1, 2
- thiamine salvage I: 1, 1
- thiamine diphosphate biosynthesis I (E. coli): 1, 1
- L-phenylalanine biosynthesis III (cytosolic, plants): 1, 1
- chitin biosynthesis: 1, 2
- starch biosynthesis: 1, 2
- glycogen degradation II: 1, 2
- sucrose degradation IV (sucrose phosphorylase): 1, 2
- streptomycin biosynthesis: 1, 2
- starch degradation III: 1, 2
- starch degradation V: 1, 2
- glycogen biosynthesis I (from ADP-D-Glucose): 1, 2
- nicotine degradation II (pyrrolidine pathway): 1, 4
- L-arginine degradation II (AST pathway): 1, 1
- N-methylpyrrolidone degradation: 1, 1
- 4-aminobutanoate degradation IV: 1, 1
- cardiolipin biosynthesis II: 1, 1
- cardiolipin biosynthesis III: 1, 1
- phosphatidylglycerol biosynthesis I (plastidic): 1, 1
- phosphatidylglycerol biosynthesis II (non-plastidic): 1, 1
- pyruvate fermentation to acetate VI: 1, 2
- phenol degradation I (aerobic): 1, 1
- styrene degradation: 1, 1
- phenylethylamine degradation II: 1, 1
- L-phenylalanine degradation II (anaerobic): 1, 1
- (S,S)-butanediol degradation: 1, 3
- (S,S)-butanediol biosynthesis: 1, 3
- L-cysteine biosynthesis IX (Trichomonas vaginalis): 1, 2
- superpathway of coenzyme A biosynthesis III (mammals): 1, 1
- phosphopantothenate biosynthesis II: 1, 1
- 4-aminobenzoate biosynthesis: 1, 1
- L-cysteine biosynthesis VII (from S-sulfo-L-cysteine): 1, 1
- D-cycloserine biosynthesis: 1, 1
- seleno-amino acid biosynthesis (plants): 1, 1
- L-arginine degradation VI (arginase 2 pathway): 1, 1
- L-citrulline degradation: 1, 1
- sedoheptulose bisphosphate bypass: 1, 1
- L-cysteine biosynthesis VI (from L-methionine): 1, 2
- 2'-deoxymugineic acid phytosiderophore biosynthesis: 1, 1
- S-adenosyl-L-methionine biosynthesis: 1, 1
- ethylene biosynthesis I (plants): 1, 1
- beta-dihydromenaquinone-9 biosynthesis: 1, 1
- aldoxime degradation: 1, 1
- NAD phosphorylation and transhydrogenation: 1, 1
- NAD/NADP-NADH/NADPH mitochondrial interconversion (yeast): 1, 1
- anthranilate degradation II (aerobic): 1, 2
- di-myo-inositol phosphate biosynthesis: 1, 1
- phosphatidylinositol biosynthesis I (bacteria): 1, 1
- 1D-myo-inositol hexakisphosphate biosynthesis IV (Dictyostelium): 1, 1
- myo-inositol biosynthesis: 1, 1
- 1D-myo-inositol hexakisphosphate biosynthesis III (Spirodela polyrrhiza): 1, 1
- indole-3-acetate biosynthesis IV (bacteria): 1, 1
- indole-3-acetate biosynthesis III (bacteria): 1, 1
- S-methyl-L-methionine cycle: 1, 1
- nicotinate degradation III: 1, 1
- dimethyl sulfide biosynthesis from methionine: 1, 1
- methanol oxidation to carbon dioxide: 1, 1
- methanol oxidation to formaldehyde II: 1, 1
- 3-hydroxy-L-homotyrosine biosynthesis: 1, 1
- L-cysteine degradation III: 1, 1
- mannitol biosynthesis: 1, 1
- 1,5-anhydrofructose degradation: 1, 1
- D-mannose degradation: 1, 1
- mannitol degradation II: 1, 1
- D-fructuronate degradation: 1, 1
- L-arabinose degradation IV: 1, 3
- D-xylose degradation IV: 1, 3
- C4 photosynthetic carbon assimilation cycle, NADP-ME type: 1, 2
- L-lysine degradation I: 1, 2
- lupanine biosynthesis: 1, 2
- aminopropylcadaverine biosynthesis: 1, 2